Organism: Rattus norvegicus
Category: Metabolic

Description
A triglyceride (TG, triacylglycerol, TAG, or triacylglyceride) is an ester derived from glycerol and three fatty acids. Triglycerides are the main constituents of body fat in humans and other animals, as well as vegetable fat. They are also present in the blood to enable the bidirectional transference of adipose fat and blood glucose from the liver, and are a major component of human skin oils (Wikipedia). De novo biosynthesis of triglycerides is also known as the phosphatidic acid pathway, and it is mainly associated with the liver and adipose tissue. All membrane-localized enzymes are coloured dark green in the image. First, dihydroxyacetone phosphate (or glycerone phosphate) from glycolysis is used by the cytosolic enzyme glycerol-3-phosphate dehydrogenase [NAD(+)] to synthesize sn-glycerol 3-phosphate. Second, the mitochondrial outer membrane enzyme glycerol-3-phosphate acyltransferase esterifies an acyl-group to the sn-1 position of sn-glycerol 3-phosphate to form 1-acyl-sn-glycerol 3-phosphate (lysophosphatidic acid or LPA). The next three steps are localized to the endoplasmic reticulum membrane. The enzyme 1-acyl-sn-glycerol-3-phosphate acyltransferase converts LPA into phosphatidic acid (1,2-diacyl-sn-glycerol 3-phosphate) by esterifying an acyl-group to the sn-2 position of the glycerol backbone. Next, magnesium-dependent phosphatidate phosphatase catalyzes the conversion of phosphatidic acid into diacylglycerol. Last, the enzyme diacylglycerol O-acyltransferase synthesizes triacylglycerol from diacylglycerol and a fatty acyl-CoA.

Reactions
1. NADH + Dihydroxyacetone phosphate + Hydrogen Ion => NAD + Glycerol 3-phosphate; catalysed by Glycerol-3-phosphate dehydrogenase [NAD(+)], cytoplasmic (Gpd1l)
2. Decanoyl-CoA + Glycerol 3-phosphate => Coenzyme A + LPA(10:0/0:0); catalysed by Glycerol-3-phosphate acyltransferase 2, mitochondrial (Gpat2)
3. Transport: LPA(10:0/0:0) [Mitochondrial Outer Membrane] => LPA(10:0/0:0) [Endoplasmic Reticulum Membrane]
4. Isododecanoyl-CoA + LPA(10:0/0:0) => Coenzyme A + PA(10:0/i-12:0); catalysed by 1-acylglycerol-3-phosphate O-acyltransferase 1
5. Water + PA(10:0/i-12:0) => DG(10:0/i-12:0/0:0) + Phosphate; catalysed by Lipin 2
6. DG(10:0/i-12:0/0:0) + Isohexadecanoyl-CoA => Coenzyme A + TG(10:0/i-12:0/i-16:0); catalysed by Diacylglycerol O-acyltransferase (Dgat1)

Linked pathways
Glycolysis via Dihydroxyacetone phosphate

Proteins
Glycerol-3-phosphate dehydrogenase [NAD(+)] (Gpd1l, D3ZAP9); Glycerol-3-phosphate acyltransferase 2, mitochondrial (Gpat2, D3ZI76); 1-acylglycerol-3-phosphate O-acyltransferase 1; Lipin 2; Diacylglycerol O-acyltransferase 1 (Dgat1, Q9ERM3)

Metabolites
Coenzyme A; DG(10:0/i-12:0/0:0); Decanoyl-CoA; Dihydroxyacetone phosphate; Glycerol 3-phosphate; Hydrogen Ion; Isododecanoyl-CoA; Isohexadecanoyl-CoA; LPA(10:0/0:0); NAD; NADH; PA(10:0/i-12:0); Phosphate; TG(10:0/i-12:0/i-16:0); Water

Pathway: De Novo Triacylglycerol Biosynthesis TG(10:0/i-12:0/i-16:0) (SMP0105140, PW106181)